Cell Envelope Biosynthesis in an organism or community that the file does not name
Subsystem of iDT1278_n (alexander-alleman/Azotobactervinelandii_metabolicmodel), a genome-scale metabolic model of an organism or community that the file does not name. It holds 124 reactions and 42 genes.
The model file names no subsystems; reactions are grouped by the subsystem or pathway that their identifiers have in BiGG, VMH, KEGG or MetaCyc, so a group may be only a fragment of its pathway.

- D-Glucosamine 1-phosphate ⇌ D-Glucosamine 6-phosphate in the cytosol. Phosphoglucosamine mutase (EC 5.4.2.10), encoded by Avin_42860.
- D-Glutamate ⇌ L-Glutamate in the cytosol. Glutamate racemase (EC 5.1.1.3), encoded by Avin_41440.
- Undecaprenyl diphosphate + H2O → H+ + Phosphate + Undecaprenyl phosphate in the cytosol. Undecaprenyl-diphosphatase, encoded by Avin_28720.
- UDP-N-acetylmuramoyl-L-alanyl-D-glutamyl-meso-2,6-diaminopimeloyl-D-alanyl-D-alanine + Undecaprenyl phosphate → UMP + Undecaprenyl-diphospho-N-acetylmuramoyl-L-alanyl-D-glutamyl-meso-2,6-diaminopimeloyl-D-alanyl-D-alanine in the cytosol. Phospho-N-acetylmuramoyl-pentapeptide-transferase (meso-2,6-diaminopimelate) (EC 2.7.8.13), encoded by Avin_13220.
- Undecaprenyl-diphospho-N-acetylmuramoyl-L-alanyl-D-glutamyl-meso-2,6-diaminopimeloyl-D-alanyl-D-alanine + UDP-N-acetyl-D-glucosamine → H+ + Undecaprenyl-diphospho-N-acetylmuramoyl-(N-acetylglucosamine)-L-ala-D-glu-meso-2,6-diaminopimeloyl-D-ala-D-ala + UDP in the cytosol. UDP-N-acetylglucosamine-N-acetylmuramyl-(pentapeptide)pyrophosphoryl-undecaprenol N-acetylglucosamine transferase (EC 2.4.1.227), encoded by Avin_13250.
- UDPglucose + Undecaprenyl phosphate ⇌ UMP + Undecaprenol-diphosphate-glucose in the cytosol. Undecaprenyl-phosphate glucose phosphotransferase, encoded by Avin_16230.
- H+ + DTTP + D-Glucose 1-phosphate → Diphosphate + DTDPglucose in the cytosol. Glucose-1-phosphate thymidylyltransferase (EC 2.7.7.24), encoded by Avin_15940.
- DTDPglucose → DTDP-4-dehydro-6-deoxy-D-glucose + H2O in the cytosol. DTDPglucose 4,6-dehydratase (EC 4.2.1.46), encoded by Avin_15920 or Avin_15920.
- DTDP-4-dehydro-6-deoxy-D-glucose → DTDP-4-dehydro-6-deoxy-L-mannose in the cytosol. DTDP-4-dehydrorhamnose 3,5-epimerase (EC 5.1.3.13), encoded by Avin_15950.
- H+ + DTDP-4-dehydro-6-deoxy-L-mannose + NADPH → NADP+ + DTDP-L-rhamnose in the cytosol. DTDP-4-dehydrorhamnose reductase (EC 1.1.1.133), encoded by Avin_15930.
- H+ + UTP + D-Glucose 1-phosphate → Diphosphate + UDPglucose in the cytosol. UTP-glucose-1-phosphate uridylyltransferase (irreversible) (EC 2.7.7.64, 2.7.7.9), encoded by Avin_24990.
- 2 NAD+ + UDPglucose + H2O → 3 H+ + 2 NADH + UDP-D-glucuronate in the cytosol. UDPglucose 6-dehydrogenase (EC 1.1.1.22), encoded by Avin_12150 or Avin_27790 or Avin_29960.
- D-Glucosamine 1-phosphate + Acetyl-CoA → H+ + N-Acetyl-D-glucosamine 1-phosphate + CoA in the cytosol. Glucosamine-1-phosphate N-acetyltransferase (EC 2.3.1.157, 2.3.1.4), encoded by Avin_51790.
- H+ + N-Acetyl-D-glucosamine 1-phosphate + UTP → Diphosphate + UDP-N-acetyl-D-glucosamine in the cytosol. UDP-N-acetylglucosamine diphosphorylase (EC 2.7.7.23), encoded by Avin_51790.
- Phosphoenolpyruvate + UDP-N-acetyl-D-glucosamine → Phosphate + UDP-N-acetyl-3-O-(1-carboxyvinyl)-D-glucosamine in the cytosol. UDP-N-acetylglucosamine 1-carboxyvinyltransferase (EC 2.5.1.7), encoded by Avin_12910.
- H+ + UDP-N-acetyl-3-O-(1-carboxyvinyl)-D-glucosamine + NADPH → UDP-N-acetylmuramate + NADP+ in the cytosol. UDP-N-acetylenolpyruvoylglucosamine reductase (EC 1.3.1.98), encoded by Avin_14800.
- UDP-N-acetylmuramate + ATP + L-Alanine → H+ + ADP + Phosphate + UDP-N-acetylmuramoyl-L-alanine in the cytosol. UDP-N-acetylmuramoyl-L-alanine synthetase (EC 6.3.2.8), encoded by Avin_13260.
- ATP + D-Glutamate + UDP-N-acetylmuramoyl-L-alanine → H+ + ADP + Phosphate + UDP-N-acetylmuramoyl-L-alanyl-D-glutamate in the cytosol. UDP-N-acetylmuramoyl-L-alanyl-D-glutamate synthetase (EC 6.3.2.9), encoded by Avin_13230.
- ATP + Meso-2,6-Diaminoheptanedioate + UDP-N-acetylmuramoyl-L-alanyl-D-glutamate → H+ + ADP + Phosphate + UDP-N-acetylmuramoyl-L-alanyl-D-gamma-glutamyl-meso-2,6-diaminopimelate in the cytosol. UDP-N-acetylmuramoyl-L-alanyl-D-glutamyl-meso-2,6-diaminopimelate synthetase (EC 6.3.2.13), encoded by Avin_13200.
- ATP + UDP-N-acetylmuramoyl-L-alanyl-D-gamma-glutamyl-meso-2,6-diaminopimelate + D-Alanyl-D-alanine → H+ + ADP + Phosphate + UDP-N-acetylmuramoyl-L-alanyl-D-glutamyl-meso-2,6-diaminopimeloyl-D-alanyl-D-alanine in the cytosol. UDP-N-acetylmuramoyl-L-alanyl-D-glutamyl-meso-2,6-diaminopimeloyl-D-alanyl-D-alanine synthetase (EC 6.3.2.10), encoded by Avin_13210.
- L-Glutamine + D-Fructose 6-phosphate → L-Glutamate + D-Glucosamine 6-phosphate in the cytosol. Glutamine-fructose-6-phosphate transaminase (EC 2.6.1.16), encoded by Avin_51740.
- Ethanolamine → Ammonium + Acetaldehyde in the cytosol. Ethanolamine ammonia-lyase (EC 4.3.1.7), encoded by Avin_09920 and Avin_09930.
- H+ + D-Mannose 1-phosphate + GDP → Phosphate + GDP-D-mannose in the cytosol. Mannose-1-phosphate guanylyltransferase (GDP) (EC 2.7.7.22), encoded by Avin_10860.
- 1D-myo-Inositol 1-phosphate + H2O → Phosphate + Myo-Inositol in the cytosol. Myo-inositol 1-phosphatase (EC 3.1.3.25), encoded by Avin_40440.
- 2 NAD+ + UDP-N-acetyl-D-mannosamine + H2O → 3 H+ + UDP-N-acetyl-D-mannosaminouronate + 2 NADH in the cytosol. UDP-N-acetyl-D-mannosamine oxidoreductase (EC 1.1.1.336), encoded by Avin_29910.
- Hexadecanoate (n-C16:0) [periplasm] + H+ [periplasm] + ATP [cytosol] + CoA [cytosol] → H+ [cytosol] + Diphosphate [cytosol] + Palmitoyl-CoA (n-C16:0CoA) [cytosol] + AMP [cytosol]. Fatty-acid-CoA ligase (hexadecanoate transport via vectoral Co-A coupling), encoded by Avin_30140.
- H2O + Palmitoyl-CoA (n-C16:0CoA) → H+ + Hexadecanoate (n-C16:0) + CoA in the cytosol. Fatty-acid-CoA thioesterase (hexadecanoate) (EC 3.1.2.2, 3.1.2.22), encoded by Avin_07750.
- ATP + Hexadecanoate (n-C16:0) + Acyl carrier protein → Diphosphate + AMP + Palmitoyl-ACP (n-C16:0ACP) in the cytosol. Acyl-[acyl-carrier-protein] synthetase  (n-C16:0) (EC 6.2.1.20), encoded by Avin_14930 and Avin_01340.
- H+ + Malonyl-[acyl-carrier protein] + Palmitoyl-ACP (n-C16:0ACP) → 3-Oxooctadecanoyl-[acyl-carrier protein] + CO2 + Acyl carrier protein in the cytosol. 3-oxoacyl-[acyl-carrier-protein] synthase (n-C18:0) (EC 2.3.1.41), encoded by Avin_14940 or Avin_29060.
- H+ + 3-Oxooctadecanoyl-[acyl-carrier protein] + NADPH ⇌ (R)-3-Hydroxyoctadecanoyl-[acyl-carrier protein] + NADP+ in the cytosol. 3-oxoacyl-[acyl-carrier-protein] reductase (n-C18:0) (EC 1.1.1.100), encoded by Avin_14920 or Avin_23650.
- (R)-3-Hydroxyoctadecanoyl-[acyl-carrier protein] → Trans-octadec-2-enoyl-[acyl-carrier protein] + H2O in the cytosol. 3-hydroxyacyl-[acyl-carrier-protein] dehydratase (n-C18:0) (EC 2.3.1.-, 4.2.1.-, 4.2.1.61), encoded by Avin_29050 or Avin_38880.
- H+ + Trans-octadec-2-enoyl-[acyl-carrier protein] + NADH → NAD+ + Octadecanoyl-ACP (n-C18:0ACP) in the cytosol. Enoyl-[acyl-carrier-protein] reductase (NADH) (n-C18:0) (EC 1.3.1.9), encoded by Avin_29690 or Avin_44040.
- H+ + Trans-octadec-2-enoyl-[acyl-carrier protein] + NADPH → NADP+ + Octadecanoyl-ACP (n-C18:0ACP) in the cytosol. Enoyl-[acyl-carrier-protein] reductase (NADPH) (n-C18:0) (EC 1.3.1.10), encoded by Avin_29690 or Avin_44040.
- ATP + Tetradecanoate (n-C14:0) + Acyl carrier protein → Diphosphate + Myristoyl-ACP (n-C14:0ACP) + AMP in the cytosol. Acyl-[acyl-carrier-protein] synthetase (n-C14:0) (EC 6.2.1.20), encoded by Avin_14930 and Avin_01340.
- H+ + Malonyl-[acyl-carrier protein] + Myristoyl-ACP (n-C14:0ACP) → 3-Oxohexadecanoyl-[acyl-carrier protein] + CO2 + Acyl carrier protein in the cytosol. 3-oxoacyl-[acyl-carrier-protein] synthase (n-C16:0) (EC 2.3.1.86), encoded by Avin_29060 or Avin_14940.
- H+ + NADPH + 3-Oxohexadecanoyl-[acyl-carrier protein] ⇌ NADP+ + R-3-hydroxypalmitoyl-[acyl-carrier protein] in the cytosol. 3-oxoacyl-[acyl-carrier-protein] reductase (n-C16:0) (EC 1.1.1.100, 2.3.1.-, 2.3.1.85), encoded by Avin_14920 or Avin_23650.
- R-3-hydroxypalmitoyl-[acyl-carrier protein] → Trans-Hexadec-2-enoyl-[acyl-carrier protein] + H2O in the cytosol. 3-hydroxyacyl-[acyl-carrier-protein] dehydratase (n-C16:0) (EC 2.3.1.-, 2.3.1.85, 2.3.1.86), encoded by Avin_29050 or Avin_38880.
- H+ + Trans-Hexadec-2-enoyl-[acyl-carrier protein] + NADPH → NADP+ + Palmitoyl-ACP (n-C16:0ACP) in the cytosol. Enoyl-[acyl-carrier-protein] reductase (NADPH) (n-C16:0) (EC 1.3.1.10), encoded by Avin_29690 or Avin_44040.
- H2O + Palmitoyl-ACP (n-C16:0ACP) → H+ + Hexadecanoate (n-C16:0) + Acyl carrier protein in the cytosol. Fatty-acyl-ACP hydrolase (EC 3.1.2.14), encoded by Avin_37780.
- ATP + Tetradecenoate (n-C14:1) + Acyl carrier protein → Cis-tetradec-7-enoyl-[acyl-carrier protein] (n-C14:1) + Diphosphate + AMP in the cytosol. Acyl-[acyl-carrier-protein] synthetase  (n-C14:1) (EC 6.2.1.20), encoded by Avin_14930 and Avin_01340.
- H+ + Cis-tetradec-7-enoyl-[acyl-carrier protein] (n-C14:1) + Malonyl-[acyl-carrier protein] → 3-oxo-cis-palm-9-eoyl-[acyl-carrier protein] + CO2 + Acyl carrier protein in the cytosol. 3-oxoacyl-[acyl-carrier-protein] synthase (n-C16:1) (EC 2.3.1.41), encoded by Avin_29060.
- H+ + 3-oxo-cis-palm-9-eoyl-[acyl-carrier protein] + NADPH → (R)-3-hydroxy-cis-palm-9-eoyl-[acyl-carrier protein] + NADP+ in the cytosol. 3-oxoacyl-[acyl-carrier-protein] reductase (n-C16:1) (EC 1.1.1.100), encoded by Avin_14920 or Avin_23650.
- (R)-3-hydroxy-cis-palm-9-eoyl-[acyl-carrier protein] → Trans-3-cis-9-palmitoleoyl-[acyl-carrier protein] + H2O in the cytosol. 3-hydroxyacyl-[acyl-carrier-protein] dehydratase (n-C16:1) (EC 4.2.1.61), encoded by Avin_29050 or Avin_38880.
- H+ + Trans-3-cis-9-palmitoleoyl-[acyl-carrier protein] + NADH → NAD+ + Cis-hexadec-9-enoyl-[acyl-carrier protein] (n-C16:1) in the cytosol. Enoyl-[acyl-carrier-protein] reductase (NADH) (n-C16:1) (EC 1.3.1.9), encoded by Avin_29690 or Avin_44040.
- H+ + Cis-hexadec-9-enoyl-[acyl-carrier protein] (n-C16:1) + Malonyl-[acyl-carrier protein] → 3-oxo-cis-vacc-11-enoyl-[acyl-carrier protein] + CO2 + Acyl carrier protein in the cytosol. 3-oxoacyl-[acyl-carrier-protein] synthase (n-C18:1) (EC 2.3.1.179), encoded by Avin_14940.
- H+ + 3-oxo-cis-vacc-11-enoyl-[acyl-carrier protein] + NADPH → NADP+ + (R)-3-hydroxy-cis-vacc-11-enoyl-[acyl-carrier protein] in the cytosol. 3-oxoacyl-[acyl-carrier-protein] reductase (n-C18:1) (EC 1.1.1.100), encoded by Avin_14920 or Avin_23650.
- (R)-3-hydroxy-cis-vacc-11-enoyl-[acyl-carrier protein] → Trans-3-cis-11-vacceoyl-[acyl-carrier protein] + H2O in the cytosol. 3-hydroxyacyl-[acyl-carrier-protein] dehydratase (n-C18:1) (EC 4.2.1.61), encoded by Avin_29050 or Avin_38880.
- H+ + Trans-3-cis-11-vacceoyl-[acyl-carrier protein] + NADH → NAD+ + Cis-octadec-11-enoyl-[acyl-carrier protein] (n-C18:1) in the cytosol. Enoyl-[acyl-carrier-protein] reductase (NADH) (n-C18:1) (EC 1.3.1.9), encoded by Avin_29690 or Avin_44040.
- H+ + Trans-3-cis-11-vacceoyl-[acyl-carrier protein] + NADPH → NADP+ + Cis-octadec-11-enoyl-[acyl-carrier protein] (n-C18:1) in the cytosol. Enoyl-[acyl-carrier-protein] reductase (NADPH) (n-C18:1) (EC 1.3.1.10), encoded by Avin_29690 or Avin_44040.
- Hexadecenoate (n-C16:1) + ATP + Acyl carrier protein → Cis-hexadec-9-enoyl-[acyl-carrier protein] (n-C16:1) + Diphosphate + AMP in the cytosol. Acyl-[acyl-carrier-protein] synthetase  (n-C16:1), encoded by Avin_14930 and Avin_01340.
- Cis-hexadec-9-enoyl-[acyl-carrier protein] (n-C16:1) + H2O → H+ + Hexadecenoate (n-C16:1) + Acyl carrier protein in the cytosol. Fatty-acyl-ACP hydrolase (EC 3.1.2.14), encoded by Avin_37780.
- Octadecenoate (n-C18:1) + ATP + Acyl carrier protein → Diphosphate + Cis-octadec-11-enoyl-[acyl-carrier protein] (n-C18:1) + AMP in the cytosol. Acyl-[acyl-carrier-protein] synthetase  (n-C18:1), encoded by Avin_14930 and Avin_01340.
- Octadecanoate (n-C18:0) + ATP + Acyl carrier protein → Diphosphate + Octadecanoyl-ACP (n-C18:0ACP) + AMP in the cytosol. Acyl-[acyl-carrier-protein] synthetase  (n-C18:0) (EC 6.2.1.20), encoded by Avin_14930 and Avin_01340.
- ATP + Dodecanoate (n-C12:0) + Acyl carrier protein → Diphosphate + Dodecanoyl-ACP (n-C12:0ACP) + AMP in the cytosol. Acyl-[acyl-carrier-protein] synthetase  (n-C12:0) (EC 6.2.1.), encoded by Avin_14930 and Avin_01340.
- H+ + Dodecanoyl-ACP (n-C12:0ACP) + Malonyl-[acyl-carrier protein] → 3-Oxotetradecanoyl-[acyl-carrier protein] + CO2 + Acyl carrier protein in the cytosol. 3-oxoacyl-[acyl-carrier-protein] synthase (n-C14:0) (EC 2.3.1.86), encoded by Avin_29060 or Avin_14940.
- H+ + NADPH + 3-Oxotetradecanoyl-[acyl-carrier protein] ⇌ NADP+ + (R)-3-Hydroxytetradecanoyl-[acyl-carrier protein] in the cytosol. 3-oxoacyl-[acyl-carrier-protein] reductase (n-C14:0) (EC 1.1.1.100, 2.3.1.-, 2.3.1.85), encoded by Avin_14920 or Avin_23650.
- (R)-3-Hydroxytetradecanoyl-[acyl-carrier protein] → H2O + Trans-Tetradec-2-enoyl-[acyl-carrier protein] in the cytosol. 3-hydroxyacyl-[acyl-carrier-protein] dehydratase (n-C14:0) (EC 2.3.1.-, 2.3.1.85, 2.3.1.86), encoded by Avin_29050 or Avin_38880.
- H+ + Trans-Tetradec-2-enoyl-[acyl-carrier protein] + NADH → NAD+ + Myristoyl-ACP (n-C14:0ACP) in the cytosol. Enoyl-[acyl-carrier-protein] reductase (NADH) (n-C14:0) (EC 2.3.1.-), encoded by Avin_29690 or Avin_44040.
- H2O + Myristoyl-ACP (n-C14:0ACP) → H+ + Tetradecanoate (n-C14:0) + Acyl carrier protein in the cytosol. Fatty-acyl-ACP hydrolase (EC 3.1.2.14), encoded by Avin_37780.
- Decanoate (n-C10:0) + ATP + Acyl carrier protein → Diphosphate + Decanoyl-ACP (n-C10:0ACP) + AMP in the cytosol. Acyl-[acyl-carrier-protein] synthetase  (n-C10:0) (EC 6.2.1.20), encoded by Avin_14930 and Avin_01340.
- H+ + Decanoyl-ACP (n-C10:0ACP) + Malonyl-[acyl-carrier protein] → 3-Oxododecanoyl-[acyl-carrier protein] + CO2 + Acyl carrier protein in the cytosol. 3-oxoacyl-[acyl-carrier-protein] synthase (n-C12:0) (EC 2.3.1.86), encoded by Avin_14940 or Avin_29060.
- H+ + 3-Oxododecanoyl-[acyl-carrier protein] + NADPH ⇌ NADP+ + (R)-3-Hydroxydodecanoyl-[acyl-carrier protein] in the cytosol. 3-oxoacyl-[acyl-carrier-protein] reductase (n-C12:0) (EC 1.1.1.100, 2.3.1.-, 2.3.1.85), encoded by Avin_14920 or Avin_23650.
- (R)-3-Hydroxydodecanoyl-[acyl-carrier protein] → H2O + Trans-Dodec-2-enoyl-[acyl-carrier protein] in the cytosol. 3-hydroxyacyl-[acyl-carrier-protein] dehydratase (n-C12:0) (EC 2.3.1.-, 2.3.1.85, 2.3.1.86), encoded by Avin_38880 or Avin_29050.
- H+ + Trans-Dodec-2-enoyl-[acyl-carrier protein] + NADPH → NADP+ + Dodecanoyl-ACP (n-C12:0ACP) in the cytosol. Enoyl-[acyl-carrier-protein] reductase (NADPH) (n-C12:0) (EC 2.3.1.86), encoded by Avin_29690 or Avin_44040.
- H2O + Dodecanoyl-ACP (n-C12:0ACP) → H+ + Dodecanoate (n-C12:0) + Acyl carrier protein in the cytosol. Fatty-acyl-ACP hydrolase (EC 3.1.2.21), encoded by Avin_37780.
- Octanoate (n-C8:0) + ATP + Acyl carrier protein → Octanoyl-ACP (n-C8:0ACP) + Diphosphate + AMP in the cytosol. Acyl-[acyl-carrier-protein] synthetase  (n-C8:0) (EC 6.2.1.), encoded by Avin_14930 and Avin_01340.
- H+ + Octanoyl-ACP (n-C8:0ACP) + Malonyl-[acyl-carrier protein] → 3-Oxodecanoyl-[acyl-carrier protein] + CO2 + Acyl carrier protein in the cytosol. 3-oxoacyl-[acyl-carrier-protein] synthase (n-C10:0) (EC 2.3.1.86), encoded by Avin_29060 or Avin_14940.
- H+ + 3-Oxodecanoyl-[acyl-carrier protein] + NADPH ⇌ NADP+ + (R)-3-Hydroxydecanoyl-[acyl-carrier protein] in the cytosol. 3-oxoacyl-[acyl-carrier-protein] reductase (n-C10:0) (EC 1.1.1.100, 2.3.1.-, 2.3.1.85), encoded by Avin_14920 or Avin_23650.
- (R)-3-Hydroxydecanoyl-[acyl-carrier protein] → Trans-Dec-2-enoyl-[acyl-carrier protein] + H2O in the cytosol. 3-hydroxyacyl-[acyl-carrier-protein] dehydratase (n-C10:0) (EC 2.3.1.-, 2.3.1.85, 2.3.1.86), encoded by Avin_29050 or Avin_38880.
- Trans-Dec-2-enoyl-[acyl-carrier protein] ⇌ Cis-dec-3-enoyl-[acyl-carrier protein] (n-C10:1) in the cytosol. Trans-2-decenoyl-ACP isomerase, encoded by Avin_29050.
- H+ + Cis-dec-3-enoyl-[acyl-carrier protein] (n-C10:1) + Malonyl-[acyl-carrier protein] → 3-oxo-cis-dodec-5-enoyl-[acyl-carrier protein] + CO2 + Acyl carrier protein in the cytosol. 3-oxoacyl-[acyl-carrier-protein] synthase (n-C12:1) (EC 2.3.1.41), encoded by Avin_29060.
- 3-oxo-cis-dodec-5-enoyl-[acyl-carrier protein] + H+ + NADPH → NADP+ + (R)-3-hydroxy-cis-dodec-5-enoyl-[acyl-carrier protein] in the cytosol. 3-oxoacyl-[acyl-carrier-protein] reductase (n-C12:1) (EC 1.1.1.100), encoded by Avin_14920 or Avin_23650.
- (R)-3-hydroxy-cis-dodec-5-enoyl-[acyl-carrier protein] → Trans-3-cis-5-dodecenoyl-[acyl-carrier protein] + H2O in the cytosol. 3-hydroxyacyl-[acyl-carrier-protein] dehydratase (n-C12:1) (EC 4.2.1.61), encoded by Avin_29050 or Avin_38880.
- H+ + Trans-3-cis-5-dodecenoyl-[acyl-carrier protein] + NADPH → NADP+ + Cis-dodec-5-enoyl-[acyl-carrier protein] (n-C12:1) in the cytosol. Enoyl-[acyl-carrier-protein] reductase (NADPH) (n-C12:1) (EC 1.3.1.10), encoded by Avin_29690 or Avin_44040.
- H+ + Cis-dodec-5-enoyl-[acyl-carrier protein] (n-C12:1) + Malonyl-[acyl-carrier protein] → 3-oxo-cis-myristol-7-eoyl-[acyl-carrier protein] + CO2 + Acyl carrier protein in the cytosol. 3-oxoacyl-[acyl-carrier-protein] synthase (n-C14:1) (EC 2.3.1.41), encoded by Avin_29060.
- H+ + NADPH + 3-oxo-cis-myristol-7-eoyl-[acyl-carrier protein] → NADP+ + (R)-3-hydroxy-cis-myristol-7-eoyl-[acyl-carrier protein] in the cytosol. 3-oxoacyl-[acyl-carrier-protein] reductase (n-C14:1) (EC 1.1.1.100), encoded by Avin_14920 or Avin_23650.
- (R)-3-hydroxy-cis-myristol-7-eoyl-[acyl-carrier protein] → Trans-3-cis-7-myristoleoyl-[acyl-carrier protein] + H2O in the cytosol. 3-hydroxyacyl-[acyl-carrier-protein] dehydratase (n-C14:1) (EC 4.2.1.61), encoded by Avin_29050 or Avin_38880.
- H+ + Trans-3-cis-7-myristoleoyl-[acyl-carrier protein] + NADPH → Cis-tetradec-7-enoyl-[acyl-carrier protein] (n-C14:1) + NADP+ in the cytosol. Enoyl-[acyl-carrier-protein] reductase (NADPH) (n-C14:1) (EC 1.3.1.10), encoded by Avin_29690 or Avin_44040.
- Cis-tetradec-7-enoyl-[acyl-carrier protein] (n-C14:1) + H2O → H+ + Tetradecenoate (n-C14:1) + Acyl carrier protein in the cytosol. Fatty-acyl-ACP hydrolase (EC 3.1.2.14), encoded by Avin_37780.
- H+ + Trans-3-cis-7-myristoleoyl-[acyl-carrier protein] + NADH → NAD+ + Cis-tetradec-7-enoyl-[acyl-carrier protein] (n-C14:1) in the cytosol. Enoyl-[acyl-carrier-protein] reductase (NADH) (n-C14:1) (EC 1.3.1.9), encoded by Avin_29690 or Avin_44040.
- H+ + Trans-3-cis-5-dodecenoyl-[acyl-carrier protein] + NADH → NAD+ + Cis-dodec-5-enoyl-[acyl-carrier protein] (n-C12:1) in the cytosol. Enoyl-[acyl-carrier-protein] reductase (NADH) (n-C12:1) (EC 1.3.1.9), encoded by Avin_29690 or Avin_44040.
- H+ + Trans-Dec-2-enoyl-[acyl-carrier protein] + NADPH → NADP+ + Decanoyl-ACP (n-C10:0ACP) in the cytosol. Enoyl-[acyl-carrier-protein] reductase (NADPH) (n-C10:0) (EC 2.3.1.86), encoded by Avin_29690 or Avin_44040.
- H2O + Decanoyl-ACP (n-C10:0ACP) → Decanoate (n-C10:0) + H+ + Acyl carrier protein in the cytosol. Fatty-acyl-ACP hydrolase (EC 3.1.2.21), encoded by Avin_37780.
- H+ + Trans-Dec-2-enoyl-[acyl-carrier protein] + NADH → NAD+ + Decanoyl-ACP (n-C10:0ACP) in the cytosol. Enoyl-[acyl-carrier-protein] reductase (NADH) (n-C10:0) (EC 2.3.1.-), encoded by Avin_29690 or Avin_44040.
- Octanoyl-ACP (n-C8:0ACP) + H2O → H+ + Octanoate (n-C8:0) + Acyl carrier protein in the cytosol. Fatty-acyl-ACP hydrolase (EC 3.1.2.21), encoded by Avin_37780.
- H+ + Trans-Dodec-2-enoyl-[acyl-carrier protein] + NADH → NAD+ + Dodecanoyl-ACP (n-C12:0ACP) in the cytosol. Enoyl-[acyl-carrier-protein] reductase (NADH) (n-C12:0) (EC 2.3.1.-), encoded by Avin_29690 or Avin_44040.
- H+ + Trans-Tetradec-2-enoyl-[acyl-carrier protein] + NADPH → NADP+ + Myristoyl-ACP (n-C14:0ACP) in the cytosol. Enoyl-[acyl-carrier-protein] reductase (NADPH) (n-C14:0) (EC 2.3.1.86), encoded by Avin_29690 or Avin_44040.
- H+ + Trans-3-cis-9-palmitoleoyl-[acyl-carrier protein] + NADPH → Cis-hexadec-9-enoyl-[acyl-carrier protein] (n-C16:1) + NADP+ in the cytosol. Enoyl-[acyl-carrier-protein] reductase (NADPH) (n-C16:1) (EC 1.3.1.10), encoded by Avin_29690 or Avin_44040.
- H+ + Trans-Hexadec-2-enoyl-[acyl-carrier protein] + NADH → NAD+ + Palmitoyl-ACP (n-C16:0ACP) in the cytosol. Enoyl-[acyl-carrier-protein] reductase (NADH) (n-C16:0) (EC 1.3.1.9), encoded by Avin_29690 or Avin_44040.
- H+ [periplasm] + ATP [cytosol] + Octadecanoate (n-C18:0) [periplasm] + CoA [cytosol] → H+ [cytosol] + Diphosphate [cytosol] + Stearoyl-CoA (n-C18:0CoA) [cytosol] + AMP [cytosol]. Fatty-acid-CoA ligase (octadecanoate transport via vectoral Co-A coupling), encoded by Avin_30140.
- H2O + Stearoyl-CoA (n-C18:0CoA) → H+ + Octadecanoate (n-C18:0) + CoA in the cytosol. Fatty-acid-CoA thioesterase (octadecanoate) (EC 3.1.2.2), encoded by Avin_07750.
- Undecaprenyl diphosphate + H2O → H+ + Undecaprenyl phosphate + Phosphate in the periplasm. Undecaprenyl-diphosphatase (periplasm), encoded by Avin_08340 or Avin_28720.
- H+ [periplasm] + ATP [cytosol] + Octanoate (n-C8:0) [periplasm] + CoA [cytosol] → H+ [cytosol] + Octanoyl-CoA (n-C8:0CoA) [cytosol] + Diphosphate [cytosol] + AMP [cytosol]. Fatty-acid-CoA ligase (octanoate transport via vectoral Co-A coupling), encoded by Avin_30140.
- Octanoyl-CoA (n-C8:0CoA) + H2O → H+ + Octanoate (n-C8:0) + CoA in the cytosol. Fatty-acid-CoA thioesterase (octanoate), encoded by Avin_07750.
- H+ [periplasm] + ATP [cytosol] + Hexanoate (n-C6:0) [periplasm] + CoA [cytosol] → H+ [cytosol] + Diphosphate [cytosol] + Hexanoyl-CoA (n-C6:0CoA) [cytosol] + AMP [cytosol]. Fatty-acid-CoA ligase (hexanoate transport via vectoral Co-A coupling), encoded by Avin_30140.
- H2O + Hexanoyl-CoA (n-C6:0CoA) → H+ + Hexanoate (n-C6:0) + CoA in the cytosol. Fatty-acid-CoA thioesterase (hexanoate), encoded by Avin_07750.
- H+ [periplasm] + ATP [cytosol] + CoA [cytosol] + Decanoate (n-C10:0) [periplasm] → H+ [cytosol] + Diphosphate [cytosol] + Decanoyl-CoA (n-C10:0CoA) [cytosol] + AMP [cytosol]. Fatty-acid-CoA ligase (decanoate transport via vectoral Co-A coupling), encoded by Avin_30140.
- H2O + Decanoyl-CoA (n-C10:0CoA) → Decanoate (n-C10:0) + H+ + CoA in the cytosol. Fatty-acid-CoA thioesterase (decanoate) (EC 3.1.2.2), encoded by Avin_07750.
- H+ [periplasm] + ATP [cytosol] + Dodecanoate (n-C12:0) [periplasm] + CoA [cytosol] → H+ [cytosol] + Dodecanoyl-CoA (n-C12:0CoA) [cytosol] + Diphosphate [cytosol] + AMP [cytosol]. Fatty-acid-CoA ligase (dodecanoate transport via vectoral Co-A coupling), encoded by Avin_30140.
- Dodecanoyl-CoA (n-C12:0CoA) + H2O → H+ + Dodecanoate (n-C12:0) + CoA in the cytosol. Fatty-acid-CoA thioesterase (dodecanoate) (EC 3.1.2.2), encoded by Avin_07750.
- H+ [periplasm] + ATP [cytosol] + Tetradecanoate (n-C14:0) [periplasm] + CoA [cytosol] → H+ [cytosol] + Tetradecanoyl-CoA (n-C14:0CoA) [cytosol] + Diphosphate [cytosol] + AMP [cytosol]. Fatty-acid-CoA ligase (tetradecanoate transport via vectoral Co-A coupling), encoded by Avin_30140.
- Tetradecanoyl-CoA (n-C14:0CoA) + H2O → H+ + Tetradecanoate (n-C14:0) + CoA in the cytosol. Fatty-acid-CoA thioesterase (tetradecanoate) (EC 3.1.2.2), encoded by Avin_07750.
- ATP + 2 D-Alanine ⇌ H+ + ADP + Phosphate + D-Alanyl-D-alanine in the cytosol. D-alanine-D-alanine ligase (reversible) (EC 6.3.2.4), encoded by Avin_13270.
- Octadecenoate (n-C18:1) [periplasm] + H+ [periplasm] + ATP [cytosol] + CoA [cytosol] → H+ [cytosol] + Octadecenoyl-CoA (n-C18:1CoA) [cytosol] + Diphosphate [cytosol] + AMP [cytosol]. Fatty-acid-CoA ligase (octadecenoate transport via vectoral Co-A coupling), encoded by Avin_30140.
- Octadecenoyl-CoA (n-C18:1CoA) + H2O → H+ + Octadecenoate (n-C18:1) + CoA in the cytosol. Fatty-acid-CoA thioesterase (octadecenoate), encoded by Avin_07750.
- H+ [periplasm] + ATP [cytosol] + Tetradecenoate (n-C14:1) [periplasm] + CoA [cytosol] → H+ [cytosol] + Tetradecenoyl-CoA (n-C14:1CoA) [cytosol] + Diphosphate [cytosol] + AMP [cytosol]. Fatty-acid-CoA ligase (tetradecenoate transport via vectoral Co-A coupling), encoded by Avin_30140.
- Tetradecenoyl-CoA (n-C14:1CoA) + H2O → H+ + Tetradecenoate (n-C14:1) + CoA in the cytosol. Fatty-acid-CoA thioesterase (tetradecenoate), encoded by Avin_07750.
- H+ [periplasm] + ATP [cytosol] + CoA [cytosol] + Hexadecenoate (n-C16:1) [periplasm] → H+ [cytosol] + Hexadecenoyl-CoA (n-C16:1CoA) [cytosol] + Diphosphate [cytosol] + AMP [cytosol]. Fatty-acid-CoA ligase (hexadecenoate transport via vectoral Co-A coupling), encoded by Avin_30140.
- Hexadecenoyl-CoA (n-C16:1CoA) + H2O → H+ + Hexadecenoate (n-C16:1) + CoA in the cytosol. Fatty-acid-CoA thioesterase (hexadecenoate), encoded by Avin_07750.
- H+ + Acetoacetyl-ACP + NADPH ⇌ NADP+ + (3R)-3-Hydroxyacyl-[acyl-carrier protein] in the cytosol. 3-oxoacyl-[acyl-carrier-protein] reductase (n-C4:0) (EC 1.1.1.100), encoded by Avin_14920 or Avin_23650.
- (3R)-3-Hydroxyacyl-[acyl-carrier protein] → H2O + But-2-enoyl-[acyl-carrier protein] in the cytosol. 3-hydroxyacyl-[acyl-carrier-protein] dehydratase (n-C4:0) (EC 4.2.1.58), encoded by Avin_29050 or Avin_38880.
- H+ + NADPH + But-2-enoyl-[acyl-carrier protein] → Butyryl-ACP (n-C4:0ACP) + NADP+ in the cytosol. Enoyl-[acyl-carrier-protein] reductase (NADPH) (n-C4:0) (EC 2.3.1.86), encoded by Avin_29690 or Avin_44040.
- H+ + Butyryl-ACP (n-C4:0ACP) + Malonyl-[acyl-carrier protein] → 3-Oxohexanoyl-[acyl-carrier protein] + CO2 + Acyl carrier protein in the cytosol. 3-oxoacyl-[acyl-carrier-protein] synthase (n-C6:0) (EC 2.3.1.86), encoded by Avin_14940 or Avin_29060.
- 3-Oxohexanoyl-[acyl-carrier protein] + H+ + NADPH ⇌ NADP+ + (R)-3-Hydroxyhexanoyl-[acyl-carrier protein] in the cytosol. 3-oxoacyl-[acyl-carrier-protein] reductase (n-C6:0) (EC 1.1.1.100, 2.3.1.-, 2.3.1.85), encoded by Avin_14920 or Avin_23650.
- (R)-3-Hydroxyhexanoyl-[acyl-carrier protein] → Trans-Hex-2-enoyl-[acyl-carrier protein] + H2O in the cytosol. 3-hydroxyacyl-[acyl-carrier-protein] dehydratase (n-C6:0) (EC 2.3.1.-, 2.3.1.85, 2.3.1.86), encoded by Avin_29050 or Avin_38880.
- H+ + Trans-Hex-2-enoyl-[acyl-carrier protein] + NADPH → Hexanoyl-ACP (n-C6:0ACP) + NADP+ in the cytosol. Enoyl-[acyl-carrier-protein] reductase (NADPH) (n-C6:0) (EC 2.3.1.86), encoded by Avin_29690 or Avin_44040.
- H+ + Hexanoyl-ACP (n-C6:0ACP) + Malonyl-[acyl-carrier protein] → CO2 + 3-Oxooctanoyl-[acyl-carrier protein] + Acyl carrier protein in the cytosol. 3-oxoacyl-[acyl-carrier-protein] synthase (n-C8:0) (EC 2.3.1.86), encoded by Avin_29060 or Avin_14940.
- H+ + NADPH + 3-Oxooctanoyl-[acyl-carrier protein] ⇌ (R)-3-Hydroxyoctanoyl-[acyl-carrier protein] + NADP+ in the cytosol. 3-oxoacyl-[acyl-carrier-protein] reductase (n-C8:0) (EC 1.1.1.100, 2.3.1.-, 2.3.1.85), encoded by Avin_14920 or Avin_23650.
- (R)-3-Hydroxyoctanoyl-[acyl-carrier protein] → Trans-Oct-2-enoyl-[acyl-carrier protein] + H2O in the cytosol. 3-hydroxyacyl-[acyl-carrier-protein] dehydratase (n-C8:0) (EC 2.3.1.-, 2.3.1.85, 2.3.1.86), encoded by Avin_29050 or Avin_38880.
- H+ + Trans-Oct-2-enoyl-[acyl-carrier protein] + NADPH → Octanoyl-ACP (n-C8:0ACP) + NADP+ in the cytosol. Enoyl-[acyl-carrier-protein] reductase (NADPH) (n-C8:0) (EC 2.3.1.86), encoded by Avin_29690 or Avin_44040.
- H+ + Trans-Oct-2-enoyl-[acyl-carrier protein] + NADH → NAD+ + Octanoyl-ACP (n-C8:0ACP) in the cytosol. Enoyl-[acyl-carrier-protein] reductase (NADH) (n-C8:0) (EC 2.3.1.-), encoded by Avin_29690 or Avin_44040.
- H+ + Trans-Hex-2-enoyl-[acyl-carrier protein] + NADH → NAD+ + Hexanoyl-ACP (n-C6:0ACP) in the cytosol. Enoyl-[acyl-carrier-protein] reductase (NADH) (n-C6:0) (EC 2.3.1.-), encoded by Avin_29690 or Avin_44040.
- H+ + But-2-enoyl-[acyl-carrier protein] + NADH → NAD+ + Butyryl-ACP (n-C4:0ACP) in the cytosol. Enoyl-[acyl-carrier-protein] reductase (NADH) (n-C4:0) (EC 2.3.1.-), encoded by Avin_29690 or Avin_44040.
- H2O + Undecaprenyl diphosphate → H+ + Phosphate + Undecaprenyl phosphate in the extracellular space. Undecaprenyl-diphosphatase (periplasm), encoded by Avin_28720.

Genes: Avin_42860, Avin_51790, Avin_12910, Avin_41440, Avin_14930, Avin_01340, Avin_28720, Avin_15940, Avin_15920, Avin_15950, Avin_15930, Avin_14800, Avin_13220, Avin_13250, Avin_24990, Avin_13200, Avin_13260, Avin_13230, Avin_13210, Avin_51740, Avin_09920, Avin_09930, Avin_10860, Avin_40440, Avin_12150, Avin_27790, Avin_29960, Avin_29910, Avin_30140, Avin_08340, Avin_07750, Avin_13270, Avin_29050, Avin_29060, Avin_29690, Avin_44040, Avin_14920, Avin_23650, Avin_38880, Avin_14940, Avin_16230, Avin_37780